Cardiolipin Biosynthesis CL(i-13:0/i-24:0/i-18:0/i-21:0) (SMP0060732, PW061682)

Organism: Homo sapiens
Category: Disease

Reactions and transport
1. NADH + Dihydroxyacetone phosphate + Hydrogen Ion => NAD + Glycerol 3-phosphate; catalysed by Glycerol-3-phosphate dehydrogenase [NAD(+)], cytoplasmic (GPD1)
2. Isotridecanoyl-CoA + Glycerol 3-phosphate => Coenzyme A + LPA(i-13:0/0:0); catalysed by Glycerol-3-phosphate acyltransferase 1, mitochondrial (GPAM)
3. Isotetracosanoyl-CoA + LPA(i-13:0/0:0) => Coenzyme A + PA(i-13:0/i-24:0); catalysed by 1-acyl-sn-glycerol-3-phosphate acyltransferase epsilon (AGPAT5)
4. Cytidine triphosphate + PA(i-13:0/i-24:0) => CDP-DG(i-13:0/i-24:0) + Pyrophosphate; catalysed by Phosphatidate cytidylyltransferase 2 (CDS2); EC 2.7.7.41
5. CDP-DG(i-13:0/i-24:0) + Glycerol 3-phosphate => Cytidine monophosphate + PGP(i-13:0/i-24:0); catalysed by CDP-diacylglycerol--glycerol-3-phosphate 3-phosphatidyltransferase, mitochondrial (PGS1); EC 2.7.8.5
6. Water + PGP(i-13:0/i-24:0) => PG(i-13:0/i-24:0) + Phosphate; catalysed by Phosphatidylglycerophosphatase and protein-tyrosine phosphatase 1 (PTPMT1)
7. CDP-DG(i-18:0/i-21:0) + PG(i-13:0/i-24:0) => Cytidine monophosphate + CL(i-13:0/i-24:0/i-18:0/i-21:0); catalysed by Cardiolipin synthase (CRLS1)

Linked pathways
Glycolysis via Dihydroxyacetone phosphate

Proteins
Phosphatidate cytidylyltransferase 2 (CDS2, O95674); Cardiolipin synthase (CRLS1, Q9UJA2); CDP-diacylglycerol--glycerol-3-phosphate 3-phosphatidyltransferase, mitochondrial (PGS1, Q32NB8); Glycerol-3-phosphate acyltransferase 1, mitochondrial (GPAM, Q9HCL2); Glycerol-3-phosphate dehydrogenase [NAD(+)], cytoplasmic (GPD1, P21695); Phosphatidylglycerophosphatase and protein-tyrosine phosphatase 1 (PTPMT1, Q8WUK0); 1-acyl-sn-glycerol-3-phosphate acyltransferase epsilon (AGPAT5, Q9NUQ2)

Metabolites
CDP-DG(i-13:0/i-24:0); CDP-DG(i-18:0/i-21:0); CL(i-13:0/i-24:0/i-18:0/i-21:0); Coenzyme A; Cytidine monophosphate; Cytidine triphosphate; Dihydroxyacetone phosphate; Glycerol 3-phosphate; Hydrogen Ion; Isotetracosanoyl-CoA; Isotridecanoyl-CoA; LPA(i-13:0/0:0); NAD; NADH; PA(i-13:0/i-24:0); PG(i-13:0/i-24:0); PGP(i-13:0/i-24:0); Phosphate; Pyrophosphate; Water

Summary
Cardiolipin (CL) is an important component of the inner mitochondrial membrane where it constitutes about 20% of the total lipid composition. It is essential for the optimal function of numerous enzymes that are involved in mitochondrial energy metabolism. (Wikipedia) Cardiolipin biosynthesis occurs mainly in the mitochondria, but there also exists an alternative synthesis route for CDP-diacylglycerol that takes place in the endoplasmic reticulum. This second route may supplement this pathway. All membrane-localized enzymes are coloured dark green in the image. First, dihydroxyacetone phosphate (or glycerone phosphate) from glycolysis is used by the cytosolic enzyme glycerol-3-phosphate dehydrogenase [NAD(+)] to synthesize sn-glycerol 3-phosphate. Second, the mitochondrial outer membrane enzyme glycerol-3-phosphate acyltransferase esterifies an acyl-group to the sn-1 position of sn-glycerol 3-phosphate to form 1-acyl-sn-glycerol 3-phosphate (lysophosphatidic acid or LPA). Third, the enzyme 1-acyl-sn-glycerol-3-phosphate acyltransferase converts LPA into phosphatidic acid (PA or 1,2-diacyl-sn-glycerol 3-phosphate) by esterifying an acyl-group to the sn-2 position of the glycerol backbone. PA is then transferred to the inner mitochondrial membrane to continue cardiolipin synthesis. Fourth, magnesium-dependent phosphatidate cytidylyltransferase catalyzes the conversion of PA into CDP-diacylglycerol. Fifth, CDP-diacylglycerol--glycerol-3-phosphate 3-phosphatidyltransferase synthesizes phosphatidylglycerophosphate (PGP). Sixth, phosphatidylglycerophosphatase and protein-tyrosine phosphatase dephosphorylates PGP to form phosphatidylglycerol (PG). Last, cardiolipin synthase catalyzes the synthesis of cardiolipin by transferring a phosphatidyl group from a second CDP-diacylglycerol to PG. It requires a divalent metal cation cofactor. Newly synthesized cardiolipins undergo remodeling, a process carried out by the enzyme tafazzin. A mutated tafazzin gene disrupts this post-synthetic remodeling and causes Barth syndrome (BTHS), an X-linked human disease (PMID: 16973164). BTHS patients seem to lack acyl specificity and consequently, many potential cardiolipin species can exist (PMID: 16226238).

References
PMID 16678169, PMID 21173190, PMID 22409430, PMID 18238778, PMID 16460752, PMID 24549054, PMID 7772607, PMID 14702039, PMID 17974005